Purine metabolism in an organism or community that the file does not name
Subsystem of RPal_CGA009_base (Unsaif/metabolic_modelling_advancements), a genome-scale metabolic model of an organism or community that the file does not name. It holds 3 reactions.
The model file names no subsystems; reactions are grouped by the subsystem or pathway that their identifiers have in BiGG, VMH, KEGG or MetaCyc, so a group may be only a fragment of its pathway.

1. Deoxyadenosine kinase, EC 2.7.1.76
   ATP + Deoxyadenosine → ADP + DAMP + H+  (cytosol)

2. Deoxyguanosine kinase, EC 2.7.1.113, 2.7.1.145, 2.7.1.74
   ATP + Deoxyguanosine → ADP + DGMP + H+  (cytosol)

3. Gnnuc, EC 3.2.2.8
   Guanosine + H2O → Guanine + D-Ribose  (cytosol)